One subsystem of Path2Models BMID000000140563, a genome-scale metabolic model of Kineococcus radiotolerans (strain ATCC BAA-149 / DSM 14245 / SRS30216): 4 reactions and 4 genes.
The model assigns no subsystems; reactions are grouped by the KEGG pathway of their KEGG reaction, so a group may be only a fragment of its pathway. Arrows are two-way because the pipeline did not curate directions.

1. acrylamide hydro-lyase, EC 4.2.1.66, 4.2.1.84
   H2O + acrylonitrile <=> acrylamide  (intracellular)
   KEGG R05379

2. R05551, EC 3.5.1.4, 3.5.1.49
   H2O + acrylamide <=> acrylate + NH4(+)  (intracellular)
   Genes: MetaCyc_GI4N_143_MONOMER or MetaCyc_GI4N_2354_MONOMER or MetaCyc_GI4N_2682_MONOMER
   KEGG R05551

3. Acrylonitrile aminohydrolase, EC 3.5.5.1, 3.5.5.5, 3.5.5.7
   H(+) + 2 H2O + acrylonitrile <=> H(+) + acrylate + NH4(+)  (intracellular)
   KEGG R05358

4. 4-fumarylacetoacetate fumarylhydrolase, EC 3.7.1.2
   H2O + 4-fumarylacetoacetate(2-) <=> H(+) + acetoacetate + fumarate(2-)  (intracellular)
   Genes: MetaCyc_GI4N_874_MONOMER
   KEGG R01364

Subsystem: Styrene degradation